AGORA2 Helicobacter pylori GAM260BSi: Methionine and cysteine metabolism
Organism: Helicobacter pylori GAM260BSi
13 reactions and 11 genes.
Reactions are grouped by the subsystem they have in other AGORA2 strains.

reaction | equation | compartment | EC | gene rule | PMID
3-Mercaptopyruvate:Cyanide Sulfurtransferase | 3-mercaptopyruvate + Sulfite → Pyruvate + thiosulfate(2-) | cytoplasm | 2.8.1.2 | HMPREF1418_RS02735 or WP_001954074.1 or WP_025450243.1 | -
3-Mercaptopyruvate Sulfurtransferase | hydrogen cyanide + 3-mercaptopyruvate → H+ + Pyruvate + thiocyanate | cytoplasm | 2.8.1.2 | WP_025450243.1 or WP_001954074.1 or HMPREF1418_RS02735 | -
L-methionine-S-oxide reductase, reversible | L-Methionine Sulfoxide + Reduced thioredoxin ⇌ H2O + L-methionine + Oxidized thioredoxin | cytoplasm | 1.8.4.13, 1.8.4.14 | HMPREF1418_RS05955 | -
Methionine Adenosyltransferase | ATP + H2O + L-methionine → S-Adenosyl-L-methionine + phosphate + Diphosphate | cytoplasm | 2.5.1.6 | HMPREF1418_RS05815 | -
S-ribosylhomocysteine cleavage enzyme | S-Ribosyl-L-homocysteine → 4,5-dihydroxy-2,3-pentanedione + L-homocysteine | cytoplasm | 4.4.1.21 | HMPREF1418_RS05405 | -
Cystathionine Beta-Synthase | L-homocysteine + L-serine → L-cystathionine + H2O | cytoplasm | 4.2.1.22 | 1159046.3.1456_8.peg | -
Cystathionine G-Lyase | L-cystathionine + H2O → 2-Oxobutanoate + L-cysteine + Ammonium | cytoplasm | 4.4.1.1 | HMPREF1418_RS05410 | -
O-succinylhomoserine lyase (elimination), reversible | H2O + O-Succinyl-L-homoserine ⇌ 2-Oxobutanoate + H+ + Ammonium + Succinate | cytoplasm | 4.2.99.9 | WP_025450288.1 | -
O-succinylhomoserine lyase reversible | L-cysteine + O-Succinyl-L-homoserine ⇌ L-cystathionine + H+ + Succinate | cytoplasm | 4.2.99.9 | WP_025450288.1 | -
Cysteine Desulfhydrase | L-cysteine + H2O → Hydrogen sulfide + Ammonium + Pyruvate | cytoplasm | 4.4.1.1 | HMPREF1418_RS05410 | -
cysteine synthase | O-Acetyl-L-serine + Hydrogen sulfide → Acetate + L-cysteine + H+ | cytoplasm | 2.5.1.47 | 1159046.3.1456_8.peg | -
Serine acetyltransferase (EC 2.3.1.30) | Acetyl-CoA + L-serine → O-Acetyl-L-serine + CoA | cytoplasm | 2.3.1.30 | 1159046.3.1130_1.peg | -
L-Serine Ammonia-Lyase Ec:4.3.1.17 | L-serine → Ammonium + Pyruvate | cytoplasm | 4.3.1.17 | HMPREF1418_RS05515 and HMPREF1418_RS05515 | -

Genes: HMPREF1418_RS05410, 1159046.3.1456_8.peg, HMPREF1418_RS02735, WP_001954074.1, WP_025450243.1, HMPREF1418_RS05815, HMPREF1418_RS05955, HMPREF1418_RS05405, 1159046.3.1130_1.peg, WP_025450288.1, HMPREF1418_RS05515